# Inactive pancreatic lipase-related protein 1 (gene PNLIPRP1, UniProt P54315, HMDBP00229); also called PL-RP1 (part 26 of 28)

Organism: Homo sapiens

## Associated metabolites
TG(22:5(4Z,7Z,10Z,13Z,16Z)/18:0/22:6(4Z,7Z,10Z,13Z,16Z,19Z)); TG(22:5(4Z,7Z,10Z,13Z,16Z)/18:0/O-18:0); TG(22:5(4Z,7Z,10Z,13Z,16Z)/20:0/22:5(4Z,7Z,10Z,13Z,16Z)); TG(22:5(4Z,7Z,10Z,13Z,16Z)/20:0/18:3(9Z,12Z,15Z)); TG(22:5(4Z,7Z,10Z,13Z,16Z)/20:0/18:4(6Z,9Z,12Z,15Z)); TG(22:5(4Z,7Z,10Z,13Z,16Z)/20:0/20:4(8Z,11Z,14Z,17Z)); TG(22:5(4Z,7Z,10Z,13Z,16Z)/20:0/20:5(5Z,8Z,11Z,14Z,17Z)); TG(22:5(4Z,7Z,10Z,13Z,16Z)/20:0/22:5(7Z,10Z,13Z,16Z,19Z)); TG(22:5(4Z,7Z,10Z,13Z,16Z)/20:0/22:6(4Z,7Z,10Z,13Z,16Z,19Z)); TG(22:5(4Z,7Z,10Z,13Z,16Z)/20:0/O-18:0); TG(22:5(4Z,7Z,10Z,13Z,16Z)/22:0/22:5(4Z,7Z,10Z,13Z,16Z)); TG(22:5(4Z,7Z,10Z,13Z,16Z)/22:0/18:3(9Z,12Z,15Z)); TG(22:5(4Z,7Z,10Z,13Z,16Z)/22:0/18:4(6Z,9Z,12Z,15Z)); TG(22:5(4Z,7Z,10Z,13Z,16Z)/22:0/20:4(8Z,11Z,14Z,17Z)); TG(22:5(4Z,7Z,10Z,13Z,16Z)/22:0/20:5(5Z,8Z,11Z,14Z,17Z)); TG(22:5(4Z,7Z,10Z,13Z,16Z)/22:0/22:5(7Z,10Z,13Z,16Z,19Z)); TG(22:5(4Z,7Z,10Z,13Z,16Z)/22:0/22:6(4Z,7Z,10Z,13Z,16Z,19Z)); TG(22:5(4Z,7Z,10Z,13Z,16Z)/22:0/O-18:0); TG(22:5(4Z,7Z,10Z,13Z,16Z)/24:0/22:5(4Z,7Z,10Z,13Z,16Z)); TG(22:5(4Z,7Z,10Z,13Z,16Z)/24:0/18:3(9Z,12Z,15Z)); TG(22:5(4Z,7Z,10Z,13Z,16Z)/24:0/18:4(6Z,9Z,12Z,15Z)); TG(22:5(4Z,7Z,10Z,13Z,16Z)/24:0/20:4(8Z,11Z,14Z,17Z)); TG(22:5(4Z,7Z,10Z,13Z,16Z)/24:0/20:5(5Z,8Z,11Z,14Z,17Z)); TG(22:5(4Z,7Z,10Z,13Z,16Z)/24:0/22:5(7Z,10Z,13Z,16Z,19Z)); TG(22:5(4Z,7Z,10Z,13Z,16Z)/24:0/22:6(4Z,7Z,10Z,13Z,16Z,19Z)); TG(22:5(4Z,7Z,10Z,13Z,16Z)/24:0/O-18:0); TG(22:5(4Z,7Z,10Z,13Z,16Z)/14:1(9Z)/22:5(4Z,7Z,10Z,13Z,16Z)); TG(22:5(4Z,7Z,10Z,13Z,16Z)/14:1(9Z)/18:3(9Z,12Z,15Z)); TG(22:5(4Z,7Z,10Z,13Z,16Z)/14:1(9Z)/18:4(6Z,9Z,12Z,15Z)); TG(22:5(4Z,7Z,10Z,13Z,16Z)/14:1(9Z)/20:4(8Z,11Z,14Z,17Z)); TG(22:5(4Z,7Z,10Z,13Z,16Z)/14:1(9Z)/20:5(5Z,8Z,11Z,14Z,17Z)); TG(22:5(4Z,7Z,10Z,13Z,16Z)/14:1(9Z)/22:5(7Z,10Z,13Z,16Z,19Z)); TG(22:5(4Z,7Z,10Z,13Z,16Z)/14:1(9Z)/22:6(4Z,7Z,10Z,13Z,16Z,19Z)); TG(22:5(4Z,7Z,10Z,13Z,16Z)/14:1(9Z)/O-18:0); TG(22:5(4Z,7Z,10Z,13Z,16Z)/16:1(9Z)/22:5(4Z,7Z,10Z,13Z,16Z)); TG(22:5(4Z,7Z,10Z,13Z,16Z)/16:1(9Z)/18:3(9Z,12Z,15Z)); TG(22:5(4Z,7Z,10Z,13Z,16Z)/16:1(9Z)/18:4(6Z,9Z,12Z,15Z)); TG(22:5(4Z,7Z,10Z,13Z,16Z)/16:1(9Z)/20:4(8Z,11Z,14Z,17Z)); TG(22:5(4Z,7Z,10Z,13Z,16Z)/16:1(9Z)/20:5(5Z,8Z,11Z,14Z,17Z)); TG(22:5(4Z,7Z,10Z,13Z,16Z)/16:1(9Z)/22:5(7Z,10Z,13Z,16Z,19Z)); TG(22:5(4Z,7Z,10Z,13Z,16Z)/16:1(9Z)/22:6(4Z,7Z,10Z,13Z,16Z,19Z)); TG(22:5(4Z,7Z,10Z,13Z,16Z)/16:1(9Z)/O-18:0); TG(22:5(4Z,7Z,10Z,13Z,16Z)/18:1(11Z)/22:5(4Z,7Z,10Z,13Z,16Z)); TG(22:5(4Z,7Z,10Z,13Z,16Z)/18:1(11Z)/18:3(9Z,12Z,15Z)); TG(22:5(4Z,7Z,10Z,13Z,16Z)/18:1(11Z)/18:4(6Z,9Z,12Z,15Z)); TG(22:5(4Z,7Z,10Z,13Z,16Z)/18:1(11Z)/20:4(8Z,11Z,14Z,17Z)); TG(22:5(4Z,7Z,10Z,13Z,16Z)/18:1(11Z)/20:5(5Z,8Z,11Z,14Z,17Z)); TG(22:5(4Z,7Z,10Z,13Z,16Z)/18:1(11Z)/22:5(7Z,10Z,13Z,16Z,19Z)); TG(22:5(4Z,7Z,10Z,13Z,16Z)/18:1(11Z)/22:6(4Z,7Z,10Z,13Z,16Z,19Z)); TG(22:5(4Z,7Z,10Z,13Z,16Z)/18:1(11Z)/O-18:0); TG(22:5(4Z,7Z,10Z,13Z,16Z)/18:1(9Z)/22:5(4Z,7Z,10Z,13Z,16Z)); TG(22:5(4Z,7Z,10Z,13Z,16Z)/18:1(9Z)/18:3(9Z,12Z,15Z)); TG(22:5(4Z,7Z,10Z,13Z,16Z)/18:1(9Z)/18:4(6Z,9Z,12Z,15Z)); TG(22:5(4Z,7Z,10Z,13Z,16Z)/18:1(9Z)/20:4(8Z,11Z,14Z,17Z)); TG(22:5(4Z,7Z,10Z,13Z,16Z)/18:1(9Z)/20:5(5Z,8Z,11Z,14Z,17Z)); TG(22:5(4Z,7Z,10Z,13Z,16Z)/18:1(9Z)/22:5(7Z,10Z,13Z,16Z,19Z)); TG(22:5(4Z,7Z,10Z,13Z,16Z)/18:1(9Z)/22:6(4Z,7Z,10Z,13Z,16Z,19Z)); TG(22:5(4Z,7Z,10Z,13Z,16Z)/18:1(9Z)/O-18:0); TG(22:5(4Z,7Z,10Z,13Z,16Z)/20:1(11Z)/22:5(4Z,7Z,10Z,13Z,16Z)); TG(22:5(4Z,7Z,10Z,13Z,16Z)/20:1(11Z)/18:3(9Z,12Z,15Z)); TG(22:5(4Z,7Z,10Z,13Z,16Z)/20:1(11Z)/18:4(6Z,9Z,12Z,15Z)); TG(22:5(4Z,7Z,10Z,13Z,16Z)/20:1(11Z)/20:4(8Z,11Z,14Z,17Z)); TG(22:5(4Z,7Z,10Z,13Z,16Z)/20:1(11Z)/20:5(5Z,8Z,11Z,14Z,17Z)); TG(22:5(4Z,7Z,10Z,13Z,16Z)/20:1(11Z)/22:5(7Z,10Z,13Z,16Z,19Z)); TG(22:5(4Z,7Z,10Z,13Z,16Z)/20:1(11Z)/22:6(4Z,7Z,10Z,13Z,16Z,19Z)); TG(22:5(4Z,7Z,10Z,13Z,16Z)/20:1(11Z)/O-18:0); TG(22:5(4Z,7Z,10Z,13Z,16Z)/20:3(5Z,8Z,11Z)/22:5(4Z,7Z,10Z,13Z,16Z)); TG(22:5(4Z,7Z,10Z,13Z,16Z)/20:3(5Z,8Z,11Z)/18:3(9Z,12Z,15Z)); TG(22:5(4Z,7Z,10Z,13Z,16Z)/20:3(5Z,8Z,11Z)/18:4(6Z,9Z,12Z,15Z)); TG(22:5(4Z,7Z,10Z,13Z,16Z)/20:3(5Z,8Z,11Z)/20:4(8Z,11Z,14Z,17Z)); TG(22:5(4Z,7Z,10Z,13Z,16Z)/20:3(5Z,8Z,11Z)/20:5(5Z,8Z,11Z,14Z,17Z)); TG(22:5(4Z,7Z,10Z,13Z,16Z)/20:3(5Z,8Z,11Z)/22:5(7Z,10Z,13Z,16Z,19Z)); TG(22:5(4Z,7Z,10Z,13Z,16Z)/20:3(5Z,8Z,11Z)/22:6(4Z,7Z,10Z,13Z,16Z,19Z)); TG(22:5(4Z,7Z,10Z,13Z,16Z)/20:3(5Z,8Z,11Z)/O-18:0); TG(22:5(4Z,7Z,10Z,13Z,16Z)/22:1(13Z)/22:5(4Z,7Z,10Z,13Z,16Z)); TG(22:5(4Z,7Z,10Z,13Z,16Z)/22:1(13Z)/18:3(9Z,12Z,15Z)); TG(22:5(4Z,7Z,10Z,13Z,16Z)/22:1(13Z)/18:4(6Z,9Z,12Z,15Z)); TG(22:5(4Z,7Z,10Z,13Z,16Z)/22:1(13Z)/20:4(8Z,11Z,14Z,17Z)); TG(22:5(4Z,7Z,10Z,13Z,16Z)/22:1(13Z)/20:5(5Z,8Z,11Z,14Z,17Z)); TG(22:5(4Z,7Z,10Z,13Z,16Z)/22:1(13Z)/22:5(7Z,10Z,13Z,16Z,19Z)); TG(22:5(4Z,7Z,10Z,13Z,16Z)/22:1(13Z)/22:6(4Z,7Z,10Z,13Z,16Z,19Z)); TG(22:5(4Z,7Z,10Z,13Z,16Z)/22:1(13Z)/O-18:0); TG(22:5(4Z,7Z,10Z,13Z,16Z)/24:1(15Z)/22:5(4Z,7Z,10Z,13Z,16Z)); TG(22:5(4Z,7Z,10Z,13Z,16Z)/24:1(15Z)/18:3(9Z,12Z,15Z)); TG(22:5(4Z,7Z,10Z,13Z,16Z)/24:1(15Z)/18:4(6Z,9Z,12Z,15Z)); TG(22:5(4Z,7Z,10Z,13Z,16Z)/24:1(15Z)/20:4(8Z,11Z,14Z,17Z)); TG(22:5(4Z,7Z,10Z,13Z,16Z)/24:1(15Z)/20:5(5Z,8Z,11Z,14Z,17Z)); TG(22:5(4Z,7Z,10Z,13Z,16Z)/24:1(15Z)/22:5(7Z,10Z,13Z,16Z,19Z)); TG(22:5(4Z,7Z,10Z,13Z,16Z)/24:1(15Z)/22:6(4Z,7Z,10Z,13Z,16Z,19Z)); TG(22:5(4Z,7Z,10Z,13Z,16Z)/24:1(15Z)/O-18:0); TG(22:5(4Z,7Z,10Z,13Z,16Z)/18:2(9Z,12Z)/22:5(4Z,7Z,10Z,13Z,16Z)); TG(22:5(4Z,7Z,10Z,13Z,16Z)/18:2(9Z,12Z)/18:3(9Z,12Z,15Z)); TG(22:5(4Z,7Z,10Z,13Z,16Z)/18:2(9Z,12Z)/18:4(6Z,9Z,12Z,15Z)); TG(22:5(4Z,7Z,10Z,13Z,16Z)/18:2(9Z,12Z)/20:4(8Z,11Z,14Z,17Z)); TG(22:5(4Z,7Z,10Z,13Z,16Z)/18:2(9Z,12Z)/20:5(5Z,8Z,11Z,14Z,17Z)); TG(22:5(4Z,7Z,10Z,13Z,16Z)/18:2(9Z,12Z)/22:5(7Z,10Z,13Z,16Z,19Z)); TG(22:5(4Z,7Z,10Z,13Z,16Z)/18:2(9Z,12Z)/22:6(4Z,7Z,10Z,13Z,16Z,19Z)); TG(22:5(4Z,7Z,10Z,13Z,16Z)/18:2(9Z,12Z)/O-18:0); TG(22:5(4Z,7Z,10Z,13Z,16Z)/18:3(6Z,9Z,12Z)/22:5(4Z,7Z,10Z,13Z,16Z)); TG(22:5(4Z,7Z,10Z,13Z,16Z)/18:3(6Z,9Z,12Z)/18:3(9Z,12Z,15Z)); TG(22:5(4Z,7Z,10Z,13Z,16Z)/18:3(6Z,9Z,12Z)/18:4(6Z,9Z,12Z,15Z)); TG(22:5(4Z,7Z,10Z,13Z,16Z)/18:3(6Z,9Z,12Z)/20:4(8Z,11Z,14Z,17Z)); TG(22:5(4Z,7Z,10Z,13Z,16Z)/18:3(6Z,9Z,12Z)/20:5(5Z,8Z,11Z,14Z,17Z)); TG(22:5(4Z,7Z,10Z,13Z,16Z)/18:3(6Z,9Z,12Z)/22:5(7Z,10Z,13Z,16Z,19Z)); TG(22:5(4Z,7Z,10Z,13Z,16Z)/18:3(6Z,9Z,12Z)/22:6(4Z,7Z,10Z,13Z,16Z,19Z)); TG(22:5(4Z,7Z,10Z,13Z,16Z)/18:3(6Z,9Z,12Z)/O-18:0); TG(22:5(4Z,7Z,10Z,13Z,16Z)/20:2n6/22:5(4Z,7Z,10Z,13Z,16Z)); TG(22:5(4Z,7Z,10Z,13Z,16Z)/20:2n6/18:3(9Z,12Z,15Z)); TG(22:5(4Z,7Z,10Z,13Z,16Z)/20:2n6/18:4(6Z,9Z,12Z,15Z)); TG(22:5(4Z,7Z,10Z,13Z,16Z)/20:2n6/20:4(8Z,11Z,14Z,17Z)); TG(22:5(4Z,7Z,10Z,13Z,16Z)/20:2n6/20:5(5Z,8Z,11Z,14Z,17Z)); TG(22:5(4Z,7Z,10Z,13Z,16Z)/20:2n6/22:5(7Z,10Z,13Z,16Z,19Z)); TG(22:5(4Z,7Z,10Z,13Z,16Z)/20:2n6/22:6(4Z,7Z,10Z,13Z,16Z,19Z)); TG(22:5(4Z,7Z,10Z,13Z,16Z)/20:2n6/O-18:0); TG(22:5(4Z,7Z,10Z,13Z,16Z)/20:3n6/22:5(4Z,7Z,10Z,13Z,16Z)); TG(22:5(4Z,7Z,10Z,13Z,16Z)/20:3n6/18:3(9Z,12Z,15Z)); TG(22:5(4Z,7Z,10Z,13Z,16Z)/20:3n6/18:4(6Z,9Z,12Z,15Z)); TG(22:5(4Z,7Z,10Z,13Z,16Z)/20:3n6/20:4(8Z,11Z,14Z,17Z)); TG(22:5(4Z,7Z,10Z,13Z,16Z)/20:3n6/20:5(5Z,8Z,11Z,14Z,17Z)); TG(22:5(4Z,7Z,10Z,13Z,16Z)/20:3n6/22:5(7Z,10Z,13Z,16Z,19Z)); TG(22:5(4Z,7Z,10Z,13Z,16Z)/20:3n6/22:6(4Z,7Z,10Z,13Z,16Z,19Z)); TG(22:5(4Z,7Z,10Z,13Z,16Z)/20:3n6/O-18:0); TG(22:5(4Z,7Z,10Z,13Z,16Z)/20:4(5Z,8Z,11Z,14Z)/22:5(4Z,7Z,10Z,13Z,16Z)); TG(22:5(4Z,7Z,10Z,13Z,16Z)/20:4(5Z,8Z,11Z,14Z)/18:3(9Z,12Z,15Z)); TG(22:5(4Z,7Z,10Z,13Z,16Z)/20:4(5Z,8Z,11Z,14Z)/18:4(6Z,9Z,12Z,15Z)); TG(22:5(4Z,7Z,10Z,13Z,16Z)/20:4(5Z,8Z,11Z,14Z)/20:4(8Z,11Z,14Z,17Z)); TG(22:5(4Z,7Z,10Z,13Z,16Z)/20:4(5Z,8Z,11Z,14Z)/20:5(5Z,8Z,11Z,14Z,17Z)); TG(22:5(4Z,7Z,10Z,13Z,16Z)/20:4(5Z,8Z,11Z,14Z)/22:5(7Z,10Z,13Z,16Z,19Z)); TG(22:5(4Z,7Z,10Z,13Z,16Z)/20:4(5Z,8Z,11Z,14Z)/22:6(4Z,7Z,10Z,13Z,16Z,19Z)); TG(22:5(4Z,7Z,10Z,13Z,16Z)/20:4(5Z,8Z,11Z,14Z)/O-18:0); TG(22:5(4Z,7Z,10Z,13Z,16Z)/22:2(13Z,16Z)/22:5(4Z,7Z,10Z,13Z,16Z)); TG(22:5(4Z,7Z,10Z,13Z,16Z)/22:2(13Z,16Z)/18:3(9Z,12Z,15Z)); TG(22:5(4Z,7Z,10Z,13Z,16Z)/22:2(13Z,16Z)/18:4(6Z,9Z,12Z,15Z)); TG(22:5(4Z,7Z,10Z,13Z,16Z)/22:2(13Z,16Z)/20:4(8Z,11Z,14Z,17Z)); TG(22:5(4Z,7Z,10Z,13Z,16Z)/22:2(13Z,16Z)/20:5(5Z,8Z,11Z,14Z,17Z)); TG(22:5(4Z,7Z,10Z,13Z,16Z)/22:2(13Z,16Z)/22:5(7Z,10Z,13Z,16Z,19Z)); TG(22:5(4Z,7Z,10Z,13Z,16Z)/22:2(13Z,16Z)/22:6(4Z,7Z,10Z,13Z,16Z,19Z)); TG(22:5(4Z,7Z,10Z,13Z,16Z)/22:2(13Z,16Z)/O-18:0); TG(22:5(4Z,7Z,10Z,13Z,16Z)/22:4(7Z,10Z,13Z,16Z)/22:5(4Z,7Z,10Z,13Z,16Z)); TG(22:5(4Z,7Z,10Z,13Z,16Z)/22:4(7Z,10Z,13Z,16Z)/18:3(9Z,12Z,15Z)); TG(22:5(4Z,7Z,10Z,13Z,16Z)/22:4(7Z,10Z,13Z,16Z)/18:4(6Z,9Z,12Z,15Z)); TG(22:5(4Z,7Z,10Z,13Z,16Z)/22:4(7Z,10Z,13Z,16Z)/20:4(8Z,11Z,14Z,17Z)); TG(22:5(4Z,7Z,10Z,13Z,16Z)/22:4(7Z,10Z,13Z,16Z)/20:5(5Z,8Z,11Z,14Z,17Z)); TG(22:5(4Z,7Z,10Z,13Z,16Z)/22:4(7Z,10Z,13Z,16Z)/22:5(7Z,10Z,13Z,16Z,19Z)); TG(22:5(4Z,7Z,10Z,13Z,16Z)/22:4(7Z,10Z,13Z,16Z)/22:6(4Z,7Z,10Z,13Z,16Z,19Z)); TG(22:5(4Z,7Z,10Z,13Z,16Z)/22:4(7Z,10Z,13Z,16Z)/O-18:0); TG(22:5(4Z,7Z,10Z,13Z,16Z)/22:5(4Z,7Z,10Z,13Z,16Z)/22:5(4Z,7Z,10Z,13Z,16Z)); TG(22:5(4Z,7Z,10Z,13Z,16Z)/22:5(4Z,7Z,10Z,13Z,16Z)/18:3(9Z,12Z,15Z)); TG(22:5(4Z,7Z,10Z,13Z,16Z)/22:5(4Z,7Z,10Z,13Z,16Z)/18:4(6Z,9Z,12Z,15Z)); TG(22:5(4Z,7Z,10Z,13Z,16Z)/22:5(4Z,7Z,10Z,13Z,16Z)/20:4(8Z,11Z,14Z,17Z)); TG(22:5(4Z,7Z,10Z,13Z,16Z)/22:5(4Z,7Z,10Z,13Z,16Z)/20:5(5Z,8Z,11Z,14Z,17Z)); TG(22:5(4Z,7Z,10Z,13Z,16Z)/22:5(4Z,7Z,10Z,13Z,16Z)/22:5(7Z,10Z,13Z,16Z,19Z)); TG(22:5(4Z,7Z,10Z,13Z,16Z)/22:5(4Z,7Z,10Z,13Z,16Z)/22:6(4Z,7Z,10Z,13Z,16Z,19Z)); TG(22:5(4Z,7Z,10Z,13Z,16Z)/22:5(4Z,7Z,10Z,13Z,16Z)/O-18:0); TG(22:5(4Z,7Z,10Z,13Z,16Z)/18:3(9Z,12Z,15Z)/22:5(4Z,7Z,10Z,13Z,16Z)); TG(22:5(4Z,7Z,10Z,13Z,16Z)/18:3(9Z,12Z,15Z)/18:3(9Z,12Z,15Z)); TG(22:5(4Z,7Z,10Z,13Z,16Z)/18:3(9Z,12Z,15Z)/18:4(6Z,9Z,12Z,15Z)); TG(22:5(4Z,7Z,10Z,13Z,16Z)/18:3(9Z,12Z,15Z)/20:4(8Z,11Z,14Z,17Z)); TG(22:5(4Z,7Z,10Z,13Z,16Z)/18:3(9Z,12Z,15Z)/20:5(5Z,8Z,11Z,14Z,17Z)); TG(22:5(4Z,7Z,10Z,13Z,16Z)/18:3(9Z,12Z,15Z)/22:5(7Z,10Z,13Z,16Z,19Z)); TG(22:5(4Z,7Z,10Z,13Z,16Z)/18:3(9Z,12Z,15Z)/22:6(4Z,7Z,10Z,13Z,16Z,19Z)); TG(22:5(4Z,7Z,10Z,13Z,16Z)/18:3(9Z,12Z,15Z)/O-18:0); TG(22:5(4Z,7Z,10Z,13Z,16Z)/18:4(6Z,9Z,12Z,15Z)/22:5(4Z,7Z,10Z,13Z,16Z)); TG(22:5(4Z,7Z,10Z,13Z,16Z)/18:4(6Z,9Z,12Z,15Z)/18:3(9Z,12Z,15Z)); TG(22:5(4Z,7Z,10Z,13Z,16Z)/18:4(6Z,9Z,12Z,15Z)/18:4(6Z,9Z,12Z,15Z)); TG(22:5(4Z,7Z,10Z,13Z,16Z)/18:4(6Z,9Z,12Z,15Z)/20:4(8Z,11Z,14Z,17Z)); TG(22:5(4Z,7Z,10Z,13Z,16Z)/18:4(6Z,9Z,12Z,15Z)/20:5(5Z,8Z,11Z,14Z,17Z)); TG(22:5(4Z,7Z,10Z,13Z,16Z)/18:4(6Z,9Z,12Z,15Z)/22:5(7Z,10Z,13Z,16Z,19Z)); TG(22:5(4Z,7Z,10Z,13Z,16Z)/18:4(6Z,9Z,12Z,15Z)/22:6(4Z,7Z,10Z,13Z,16Z,19Z)); TG(22:5(4Z,7Z,10Z,13Z,16Z)/18:4(6Z,9Z,12Z,15Z)/O-18:0); TG(22:5(4Z,7Z,10Z,13Z,16Z)/20:4(8Z,11Z,14Z,17Z)/22:5(4Z,7Z,10Z,13Z,16Z)); TG(22:5(4Z,7Z,10Z,13Z,16Z)/20:4(8Z,11Z,14Z,17Z)/18:3(9Z,12Z,15Z)); TG(22:5(4Z,7Z,10Z,13Z,16Z)/20:4(8Z,11Z,14Z,17Z)/18:4(6Z,9Z,12Z,15Z)); TG(22:5(4Z,7Z,10Z,13Z,16Z)/20:4(8Z,11Z,14Z,17Z)/20:4(8Z,11Z,14Z,17Z)); TG(22:5(4Z,7Z,10Z,13Z,16Z)/20:4(8Z,11Z,14Z,17Z)/20:5(5Z,8Z,11Z,14Z,17Z)); TG(22:5(4Z,7Z,10Z,13Z,16Z)/20:4(8Z,11Z,14Z,17Z)/22:5(7Z,10Z,13Z,16Z,19Z)); TG(22:5(4Z,7Z,10Z,13Z,16Z)/20:4(8Z,11Z,14Z,17Z)/22:6(4Z,7Z,10Z,13Z,16Z,19Z)); TG(22:5(4Z,7Z,10Z,13Z,16Z)/20:4(8Z,11Z,14Z,17Z)/O-18:0); TG(22:5(4Z,7Z,10Z,13Z,16Z)/20:5(5Z,8Z,11Z,14Z,17Z)/22:5(4Z,7Z,10Z,13Z,16Z)); TG(22:5(4Z,7Z,10Z,13Z,16Z)/20:5(5Z,8Z,11Z,14Z,17Z)/18:3(9Z,12Z,15Z)); TG(22:5(4Z,7Z,10Z,13Z,16Z)/20:5(5Z,8Z,11Z,14Z,17Z)/18:4(6Z,9Z,12Z,15Z)); TG(22:5(4Z,7Z,10Z,13Z,16Z)/20:5(5Z,8Z,11Z,14Z,17Z)/20:4(8Z,11Z,14Z,17Z)); TG(22:5(4Z,7Z,10Z,13Z,16Z)/20:5(5Z,8Z,11Z,14Z,17Z)/20:5(5Z,8Z,11Z,14Z,17Z)); TG(22:5(4Z,7Z,10Z,13Z,16Z)/20:5(5Z,8Z,11Z,14Z,17Z)/22:5(7Z,10Z,13Z,16Z,19Z)); TG(22:5(4Z,7Z,10Z,13Z,16Z)/20:5(5Z,8Z,11Z,14Z,17Z)/22:6(4Z,7Z,10Z,13Z,16Z,19Z)); TG(22:5(4Z,7Z,10Z,13Z,16Z)/20:5(5Z,8Z,11Z,14Z,17Z)/O-18:0); TG(22:5(4Z,7Z,10Z,13Z,16Z)/22:5(7Z,10Z,13Z,16Z,19Z)/22:5(4Z,7Z,10Z,13Z,16Z)); TG(22:5(4Z,7Z,10Z,13Z,16Z)/22:5(7Z,10Z,13Z,16Z,19Z)/18:3(9Z,12Z,15Z)); TG(22:5(4Z,7Z,10Z,13Z,16Z)/22:5(7Z,10Z,13Z,16Z,19Z)/18:4(6Z,9Z,12Z,15Z)); TG(22:5(4Z,7Z,10Z,13Z,16Z)/22:5(7Z,10Z,13Z,16Z,19Z)/20:4(8Z,11Z,14Z,17Z)); TG(22:5(4Z,7Z,10Z,13Z,16Z)/22:5(7Z,10Z,13Z,16Z,19Z)/20:5(5Z,8Z,11Z,14Z,17Z)); TG(22:5(4Z,7Z,10Z,13Z,16Z)/22:5(7Z,10Z,13Z,16Z,19Z)/22:5(7Z,10Z,13Z,16Z,19Z)); TG(22:5(4Z,7Z,10Z,13Z,16Z)/22:5(7Z,10Z,13Z,16Z,19Z)/22:6(4Z,7Z,10Z,13Z,16Z,19Z)); TG(22:5(4Z,7Z,10Z,13Z,16Z)/22:5(7Z,10Z,13Z,16Z,19Z)/O-18:0); TG(22:5(4Z,7Z,10Z,13Z,16Z)/22:6(4Z,7Z,10Z,13Z,16Z,19Z)/22:5(4Z,7Z,10Z,13Z,16Z)); TG(22:5(4Z,7Z,10Z,13Z,16Z)/22:6(4Z,7Z,10Z,13Z,16Z,19Z)/18:3(9Z,12Z,15Z)); TG(22:5(4Z,7Z,10Z,13Z,16Z)/22:6(4Z,7Z,10Z,13Z,16Z,19Z)/18:4(6Z,9Z,12Z,15Z)); TG(22:5(4Z,7Z,10Z,13Z,16Z)/22:6(4Z,7Z,10Z,13Z,16Z,19Z)/20:4(8Z,11Z,14Z,17Z)); TG(22:5(4Z,7Z,10Z,13Z,16Z)/22:6(4Z,7Z,10Z,13Z,16Z,19Z)/20:5(5Z,8Z,11Z,14Z,17Z)); TG(22:5(4Z,7Z,10Z,13Z,16Z)/22:6(4Z,7Z,10Z,13Z,16Z,19Z)/22:5(7Z,10Z,13Z,16Z,19Z)); TG(22:5(4Z,7Z,10Z,13Z,16Z)/22:6(4Z,7Z,10Z,13Z,16Z,19Z)/22:6(4Z,7Z,10Z,13Z,16Z,19Z)); TG(22:5(4Z,7Z,10Z,13Z,16Z)/22:6(4Z,7Z,10Z,13Z,16Z,19Z)/O-18:0); TG(22:5(4Z,7Z,10Z,13Z,16Z)/O-18:0/22:5(4Z,7Z,10Z,13Z,16Z)); TG(22:5(4Z,7Z,10Z,13Z,16Z)/O-18:0/18:3(9Z,12Z,15Z)); TG(22:5(4Z,7Z,10Z,13Z,16Z)/O-18:0/18:4(6Z,9Z,12Z,15Z)); TG(22:5(4Z,7Z,10Z,13Z,16Z)/O-18:0/20:4(8Z,11Z,14Z,17Z)); TG(22:5(4Z,7Z,10Z,13Z,16Z)/O-18:0/20:5(5Z,8Z,11Z,14Z,17Z)); TG(22:5(4Z,7Z,10Z,13Z,16Z)/O-18:0/22:5(7Z,10Z,13Z,16Z,19Z)); TG(22:5(4Z,7Z,10Z,13Z,16Z)/O-18:0/22:6(4Z,7Z,10Z,13Z,16Z,19Z)); TG(18:3(9Z,12Z,15Z)/14:0/18:4(6Z,9Z,12Z,15Z)); TG(18:3(9Z,12Z,15Z)/14:0/20:4(8Z,11Z,14Z,17Z)); TG(18:3(9Z,12Z,15Z)/14:0/20:5(5Z,8Z,11Z,14Z,17Z)); TG(18:3(9Z,12Z,15Z)/14:0/22:5(7Z,10Z,13Z,16Z,19Z)); TG(18:3(9Z,12Z,15Z)/14:0/O-18:0); TG(18:3(9Z,12Z,15Z)/15:0/18:3(9Z,12Z,15Z)); TG(18:3(9Z,12Z,15Z)/15:0/18:4(6Z,9Z,12Z,15Z)); TG(18:3(9Z,12Z,15Z)/15:0/20:4(8Z,11Z,14Z,17Z)); TG(18:3(9Z,12Z,15Z)/15:0/20:5(5Z,8Z,11Z,14Z,17Z)); TG(18:3(9Z,12Z,15Z)/15:0/22:5(7Z,10Z,13Z,16Z,19Z)); TG(18:3(9Z,12Z,15Z)/15:0/22:6(4Z,7Z,10Z,13Z,16Z,19Z)); TG(18:3(9Z,12Z,15Z)/15:0/O-18:0); TG(18:3(9Z,12Z,15Z)/16:0/18:4(6Z,9Z,12Z,15Z)); TG(18:3(9Z,12Z,15Z)/16:0/20:4(8Z,11Z,14Z,17Z)); TG(18:3(9Z,12Z,15Z)/16:0/20:5(5Z,8Z,11Z,14Z,17Z)); TG(18:3(9Z,12Z,15Z)/16:0/22:5(7Z,10Z,13Z,16Z,19Z)); TG(18:3(9Z,12Z,15Z)/16:0/O-18:0); TG(18:3(9Z,12Z,15Z)/18:0/18:4(6Z,9Z,12Z,15Z)); TG(18:3(9Z,12Z,15Z)/18:0/20:4(8Z,11Z,14Z,17Z)); TG(18:3(9Z,12Z,15Z)/18:0/20:5(5Z,8Z,11Z,14Z,17Z)); TG(18:3(9Z,12Z,15Z)/18:0/22:5(7Z,10Z,13Z,16Z,19Z)); TG(18:3(9Z,12Z,15Z)/18:0/22:6(4Z,7Z,10Z,13Z,16Z,19Z)); TG(18:3(9Z,12Z,15Z)/18:0/O-18:0); TG(18:3(9Z,12Z,15Z)/20:0/18:3(9Z,12Z,15Z)); TG(18:3(9Z,12Z,15Z)/20:0/18:4(6Z,9Z,12Z,15Z)); TG(18:3(9Z,12Z,15Z)/20:0/20:4(8Z,11Z,14Z,17Z)); TG(18:3(9Z,12Z,15Z)/20:0/20:5(5Z,8Z,11Z,14Z,17Z)); TG(18:3(9Z,12Z,15Z)/20:0/22:5(7Z,10Z,13Z,16Z,19Z)); TG(18:3(9Z,12Z,15Z)/20:0/22:6(4Z,7Z,10Z,13Z,16Z,19Z)); TG(18:3(9Z,12Z,15Z)/20:0/O-18:0); TG(18:3(9Z,12Z,15Z)/22:0/18:3(9Z,12Z,15Z)); TG(18:3(9Z,12Z,15Z)/22:0/18:4(6Z,9Z,12Z,15Z)); TG(18:3(9Z,12Z,15Z)/22:0/20:4(8Z,11Z,14Z,17Z)); TG(18:3(9Z,12Z,15Z)/22:0/20:5(5Z,8Z,11Z,14Z,17Z)); TG(18:3(9Z,12Z,15Z)/22:0/22:5(7Z,10Z,13Z,16Z,19Z)); TG(18:3(9Z,12Z,15Z)/22:0/22:6(4Z,7Z,10Z,13Z,16Z,19Z)); TG(18:3(9Z,12Z,15Z)/22:0/O-18:0); TG(18:3(9Z,12Z,15Z)/24:0/18:3(9Z,12Z,15Z)); TG(18:3(9Z,12Z,15Z)/24:0/18:4(6Z,9Z,12Z,15Z)); TG(18:3(9Z,12Z,15Z)/24:0/20:4(8Z,11Z,14Z,17Z)); TG(18:3(9Z,12Z,15Z)/24:0/20:5(5Z,8Z,11Z,14Z,17Z)); TG(18:3(9Z,12Z,15Z)/24:0/22:5(7Z,10Z,13Z,16Z,19Z)); TG(18:3(9Z,12Z,15Z)/24:0/22:6(4Z,7Z,10Z,13Z,16Z,19Z)); TG(18:3(9Z,12Z,15Z)/24:0/O-18:0); TG(18:3(9Z,12Z,15Z)/14:1(9Z)/18:3(9Z,12Z,15Z)); TG(18:3(9Z,12Z,15Z)/14:1(9Z)/18:4(6Z,9Z,12Z,15Z)); TG(18:3(9Z,12Z,15Z)/14:1(9Z)/20:4(8Z,11Z,14Z,17Z)); TG(18:3(9Z,12Z,15Z)/14:1(9Z)/20:5(5Z,8Z,11Z,14Z,17Z)); TG(18:3(9Z,12Z,15Z)/14:1(9Z)/22:5(7Z,10Z,13Z,16Z,19Z)); TG(18:3(9Z,12Z,15Z)/14:1(9Z)/22:6(4Z,7Z,10Z,13Z,16Z,19Z)); TG(18:3(9Z,12Z,15Z)/14:1(9Z)/O-18:0); TG(18:3(9Z,12Z,15Z)/16:1(9Z)/18:3(9Z,12Z,15Z)); TG(18:3(9Z,12Z,15Z)/16:1(9Z)/18:4(6Z,9Z,12Z,15Z)); TG(18:3(9Z,12Z,15Z)/16:1(9Z)/20:4(8Z,11Z,14Z,17Z)); TG(18:3(9Z,12Z,15Z)/16:1(9Z)/20:5(5Z,8Z,11Z,14Z,17Z)); TG(18:3(9Z,12Z,15Z)/16:1(9Z)/22:5(7Z,10Z,13Z,16Z,19Z)); TG(18:3(9Z,12Z,15Z)/16:1(9Z)/22:6(4Z,7Z,10Z,13Z,16Z,19Z)); TG(18:3(9Z,12Z,15Z)/16:1(9Z)/O-18:0); TG(18:3(9Z,12Z,15Z)/18:1(11Z)/18:4(6Z,9Z,12Z,15Z)); TG(18:3(9Z,12Z,15Z)/18:1(11Z)/20:4(8Z,11Z,14Z,17Z)); TG(18:3(9Z,12Z,15Z)/18:1(11Z)/20:5(5Z,8Z,11Z,14Z,17Z)); TG(18:3(9Z,12Z,15Z)/18:1(11Z)/22:5(7Z,10Z,13Z,16Z,19Z)); TG(18:3(9Z,12Z,15Z)/18:1(11Z)/22:6(4Z,7Z,10Z,13Z,16Z,19Z)); TG(18:3(9Z,12Z,15Z)/18:1(11Z)/O-18:0); TG(18:3(9Z,12Z,15Z)/18:1(9Z)/18:4(6Z,9Z,12Z,15Z)); TG(18:3(9Z,12Z,15Z)/18:1(9Z)/20:4(8Z,11Z,14Z,17Z)); TG(18:3(9Z,12Z,15Z)/18:1(9Z)/O-18:0); TG(18:3(9Z,12Z,15Z)/20:1(11Z)/18:3(9Z,12Z,15Z)); TG(18:3(9Z,12Z,15Z)/20:1(11Z)/18:4(6Z,9Z,12Z,15Z)); TG(18:3(9Z,12Z,15Z)/20:1(11Z)/20:4(8Z,11Z,14Z,17Z)); TG(18:3(9Z,12Z,15Z)/20:1(11Z)/20:5(5Z,8Z,11Z,14Z,17Z)); TG(18:3(9Z,12Z,15Z)/20:1(11Z)/22:5(7Z,10Z,13Z,16Z,19Z)); TG(18:3(9Z,12Z,15Z)/20:1(11Z)/22:6(4Z,7Z,10Z,13Z,16Z,19Z)); TG(18:3(9Z,12Z,15Z)/20:1(11Z)/O-18:0); TG(18:3(9Z,12Z,15Z)/20:3(5Z,8Z,11Z)/18:3(9Z,12Z,15Z)); TG(18:3(9Z,12Z,15Z)/20:3(5Z,8Z,11Z)/18:4(6Z,9Z,12Z,15Z)); TG(18:3(9Z,12Z,15Z)/20:3(5Z,8Z,11Z)/20:4(8Z,11Z,14Z,17Z)); TG(18:3(9Z,12Z,15Z)/20:3(5Z,8Z,11Z)/20:5(5Z,8Z,11Z,14Z,17Z)); TG(18:3(9Z,12Z,15Z)/20:3(5Z,8Z,11Z)/22:5(7Z,10Z,13Z,16Z,19Z)); TG(18:3(9Z,12Z,15Z)/20:3(5Z,8Z,11Z)/22:6(4Z,7Z,10Z,13Z,16Z,19Z)); TG(18:3(9Z,12Z,15Z)/20:3(5Z,8Z,11Z)/O-18:0); TG(18:3(9Z,12Z,15Z)/22:1(13Z)/18:3(9Z,12Z,15Z)); TG(18:3(9Z,12Z,15Z)/22:1(13Z)/18:4(6Z,9Z,12Z,15Z)); TG(18:3(9Z,12Z,15Z)/22:1(13Z)/20:4(8Z,11Z,14Z,17Z)); TG(18:3(9Z,12Z,15Z)/22:1(13Z)/20:5(5Z,8Z,11Z,14Z,17Z)); TG(18:3(9Z,12Z,15Z)/22:1(13Z)/22:5(7Z,10Z,13Z,16Z,19Z)); TG(18:3(9Z,12Z,15Z)/22:1(13Z)/22:6(4Z,7Z,10Z,13Z,16Z,19Z)); TG(18:3(9Z,12Z,15Z)/22:1(13Z)/O-18:0); TG(18:3(9Z,12Z,15Z)/24:1(15Z)/18:3(9Z,12Z,15Z)); TG(18:3(9Z,12Z,15Z)/24:1(15Z)/18:4(6Z,9Z,12Z,15Z)); TG(18:3(9Z,12Z,15Z)/24:1(15Z)/20:4(8Z,11Z,14Z,17Z)); TG(18:3(9Z,12Z,15Z)/24:1(15Z)/20:5(5Z,8Z,11Z,14Z,17Z)); TG(18:3(9Z,12Z,15Z)/24:1(15Z)/22:5(7Z,10Z,13Z,16Z,19Z)); TG(18:3(9Z,12Z,15Z)/24:1(15Z)/22:6(4Z,7Z,10Z,13Z,16Z,19Z)); TG(18:3(9Z,12Z,15Z)/24:1(15Z)/O-18:0); TG(18:3(9Z,12Z,15Z)/18:2(9Z,12Z)/18:4(6Z,9Z,12Z,15Z)); TG(18:3(9Z,12Z,15Z)/18:2(9Z,12Z)/20:4(8Z,11Z,14Z,17Z)); TG(18:3(9Z,12Z,15Z)/18:2(9Z,12Z)/O-18:0); TG(18:3(9Z,12Z,15Z)/18:3(6Z,9Z,12Z)/18:3(9Z,12Z,15Z)); TG(18:3(9Z,12Z,15Z)/18:3(6Z,9Z,12Z)/18:4(6Z,9Z,12Z,15Z)); TG(18:3(9Z,12Z,15Z)/18:3(6Z,9Z,12Z)/20:4(8Z,11Z,14Z,17Z)); TG(18:3(9Z,12Z,15Z)/18:3(6Z,9Z,12Z)/20:5(5Z,8Z,11Z,14Z,17Z)); TG(18:3(9Z,12Z,15Z)/18:3(6Z,9Z,12Z)/22:5(7Z,10Z,13Z,16Z,19Z)); TG(18:3(9Z,12Z,15Z)/18:3(6Z,9Z,12Z)/22:6(4Z,7Z,10Z,13Z,16Z,19Z)); TG(18:3(9Z,12Z,15Z)/18:3(6Z,9Z,12Z)/O-18:0); TG(18:3(9Z,12Z,15Z)/20:2n6/18:3(9Z,12Z,15Z)); TG(18:3(9Z,12Z,15Z)/20:2n6/18:4(6Z,9Z,12Z,15Z)); TG(18:3(9Z,12Z,15Z)/20:2n6/20:4(8Z,11Z,14Z,17Z)); TG(18:3(9Z,12Z,15Z)/20:2n6/20:5(5Z,8Z,11Z,14Z,17Z)); TG(18:3(9Z,12Z,15Z)/20:2n6/22:5(7Z,10Z,13Z,16Z,19Z)); TG(18:3(9Z,12Z,15Z)/20:2n6/22:6(4Z,7Z,10Z,13Z,16Z,19Z)); TG(18:3(9Z,12Z,15Z)/20:2n6/O-18:0); TG(18:3(9Z,12Z,15Z)/20:3n6/18:3(9Z,12Z,15Z)); TG(18:3(9Z,12Z,15Z)/20:3n6/18:4(6Z,9Z,12Z,15Z)); TG(18:3(9Z,12Z,15Z)/20:3n6/20:4(8Z,11Z,14Z,17Z)); TG(18:3(9Z,12Z,15Z)/20:3n6/20:5(5Z,8Z,11Z,14Z,17Z)); TG(18:3(9Z,12Z,15Z)/20:3n6/22:5(7Z,10Z,13Z,16Z,19Z)); TG(18:3(9Z,12Z,15Z)/20:3n6/22:6(4Z,7Z,10Z,13Z,16Z,19Z)); TG(18:3(9Z,12Z,15Z)/20:3n6/O-18:0); TG(18:3(9Z,12Z,15Z)/20:4(5Z,8Z,11Z,14Z)/18:4(6Z,9Z,12Z,15Z)); TG(18:3(9Z,12Z,15Z)/20:4(5Z,8Z,11Z,14Z)/20:4(8Z,11Z,14Z,17Z)); TG(18:3(9Z,12Z,15Z)/20:4(5Z,8Z,11Z,14Z)/O-18:0); TG(18:3(9Z,12Z,15Z)/22:2(13Z,16Z)/18:3(9Z,12Z,15Z)); TG(18:3(9Z,12Z,15Z)/22:2(13Z,16Z)/18:4(6Z,9Z,12Z,15Z)); TG(18:3(9Z,12Z,15Z)/22:2(13Z,16Z)/20:4(8Z,11Z,14Z,17Z)); TG(18:3(9Z,12Z,15Z)/22:2(13Z,16Z)/20:5(5Z,8Z,11Z,14Z,17Z)); TG(18:3(9Z,12Z,15Z)/22:2(13Z,16Z)/22:5(7Z,10Z,13Z,16Z,19Z)); TG(18:3(9Z,12Z,15Z)/22:2(13Z,16Z)/22:6(4Z,7Z,10Z,13Z,16Z,19Z)); TG(18:3(9Z,12Z,15Z)/22:2(13Z,16Z)/O-18:0); TG(18:3(9Z,12Z,15Z)/22:4(7Z,10Z,13Z,16Z)/18:3(9Z,12Z,15Z)); TG(18:3(9Z,12Z,15Z)/22:4(7Z,10Z,13Z,16Z)/18:4(6Z,9Z,12Z,15Z)); TG(18:3(9Z,12Z,15Z)/22:4(7Z,10Z,13Z,16Z)/20:4(8Z,11Z,14Z,17Z)); TG(18:3(9Z,12Z,15Z)/22:4(7Z,10Z,13Z,16Z)/20:5(5Z,8Z,11Z,14Z,17Z)); TG(18:3(9Z,12Z,15Z)/22:4(7Z,10Z,13Z,16Z)/22:5(7Z,10Z,13Z,16Z,19Z)); TG(18:3(9Z,12Z,15Z)/22:4(7Z,10Z,13Z,16Z)/22:6(4Z,7Z,10Z,13Z,16Z,19Z)); TG(18:3(9Z,12Z,15Z)/22:4(7Z,10Z,13Z,16Z)/O-18:0); TG(18:3(9Z,12Z,15Z)/22:5(4Z,7Z,10Z,13Z,16Z)/18:3(9Z,12Z,15Z)); TG(18:3(9Z,12Z,15Z)/22:5(4Z,7Z,10Z,13Z,16Z)/18:4(6Z,9Z,12Z,15Z)); TG(18:3(9Z,12Z,15Z)/22:5(4Z,7Z,10Z,13Z,16Z)/20:4(8Z,11Z,14Z,17Z)); TG(18:3(9Z,12Z,15Z)/22:5(4Z,7Z,10Z,13Z,16Z)/20:5(5Z,8Z,11Z,14Z,17Z)); TG(18:3(9Z,12Z,15Z)/22:5(4Z,7Z,10Z,13Z,16Z)/22:5(7Z,10Z,13Z,16Z,19Z)); TG(18:3(9Z,12Z,15Z)/22:5(4Z,7Z,10Z,13Z,16Z)/22:6(4Z,7Z,10Z,13Z,16Z,19Z)); TG(18:3(9Z,12Z,15Z)/22:5(4Z,7Z,10Z,13Z,16Z)/O-18:0); TG(18:3(9Z,12Z,15Z)/18:3(9Z,12Z,15Z)/18:3(9Z,12Z,15Z)); TG(18:3(9Z,12Z,15Z)/18:3(9Z,12Z,15Z)/18:4(6Z,9Z,12Z,15Z)); TG(18:3(9Z,12Z,15Z)/18:3(9Z,12Z,15Z)/20:4(8Z,11Z,14Z,17Z)); TG(18:3(9Z,12Z,15Z)/18:3(9Z,12Z,15Z)/20:5(5Z,8Z,11Z,14Z,17Z)); TG(18:3(9Z,12Z,15Z)/18:3(9Z,12Z,15Z)/O-18:0); TG(18:3(9Z,12Z,15Z)/18:4(6Z,9Z,12Z,15Z)/18:3(9Z,12Z,15Z)); TG(18:3(9Z,12Z,15Z)/18:4(6Z,9Z,12Z,15Z)/18:4(6Z,9Z,12Z,15Z)); TG(18:3(9Z,12Z,15Z)/18:4(6Z,9Z,12Z,15Z)/20:4(8Z,11Z,14Z,17Z)); TG(18:3(9Z,12Z,15Z)/18:4(6Z,9Z,12Z,15Z)/20:5(5Z,8Z,11Z,14Z,17Z)); TG(18:3(9Z,12Z,15Z)/18:4(6Z,9Z,12Z,15Z)/22:5(7Z,10Z,13Z,16Z,19Z)); TG(18:3(9Z,12Z,15Z)/18:4(6Z,9Z,12Z,15Z)/22:6(4Z,7Z,10Z,13Z,16Z,19Z)); TG(18:3(9Z,12Z,15Z)/18:4(6Z,9Z,12Z,15Z)/O-18:0); TG(18:3(9Z,12Z,15Z)/20:4(8Z,11Z,14Z,17Z)/18:3(9Z,12Z,15Z)); TG(18:3(9Z,12Z,15Z)/20:4(8Z,11Z,14Z,17Z)/18:4(6Z,9Z,12Z,15Z)); TG(18:3(9Z,12Z,15Z)/20:4(8Z,11Z,14Z,17Z)/20:4(8Z,11Z,14Z,17Z)); TG(18:3(9Z,12Z,15Z)/20:4(8Z,11Z,14Z,17Z)/20:5(5Z,8Z,11Z,14Z,17Z)); TG(18:3(9Z,12Z,15Z)/20:4(8Z,11Z,14Z,17Z)/22:5(7Z,10Z,13Z,16Z,19Z)); TG(18:3(9Z,12Z,15Z)/20:4(8Z,11Z,14Z,17Z)/22:6(4Z,7Z,10Z,13Z,16Z,19Z)); TG(18:3(9Z,12Z,15Z)/20:4(8Z,11Z,14Z,17Z)/O-18:0); TG(18:3(9Z,12Z,15Z)/20:5(5Z,8Z,11Z,14Z,17Z)/18:3(9Z,12Z,15Z)); TG(18:3(9Z,12Z,15Z)/20:5(5Z,8Z,11Z,14Z,17Z)/18:4(6Z,9Z,12Z,15Z)); TG(18:3(9Z,12Z,15Z)/20:5(5Z,8Z,11Z,14Z,17Z)/20:4(8Z,11Z,14Z,17Z)); TG(18:3(9Z,12Z,15Z)/20:5(5Z,8Z,11Z,14Z,17Z)/20:5(5Z,8Z,11Z,14Z,17Z)); TG(18:3(9Z,12Z,15Z)/20:5(5Z,8Z,11Z,14Z,17Z)/22:5(7Z,10Z,13Z,16Z,19Z)); TG(18:3(9Z,12Z,15Z)/20:5(5Z,8Z,11Z,14Z,17Z)/22:6(4Z,7Z,10Z,13Z,16Z,19Z)); TG(18:3(9Z,12Z,15Z)/20:5(5Z,8Z,11Z,14Z,17Z)/O-18:0); TG(18:3(9Z,12Z,15Z)/22:5(7Z,10Z,13Z,16Z,19Z)/18:3(9Z,12Z,15Z)); TG(18:3(9Z,12Z,15Z)/22:5(7Z,10Z,13Z,16Z,19Z)/18:4(6Z,9Z,12Z,15Z)); TG(18:3(9Z,12Z,15Z)/22:5(7Z,10Z,13Z,16Z,19Z)/20:4(8Z,11Z,14Z,17Z)); TG(18:3(9Z,12Z,15Z)/22:5(7Z,10Z,13Z,16Z,19Z)/20:5(5Z,8Z,11Z,14Z,17Z)); TG(18:3(9Z,12Z,15Z)/22:5(7Z,10Z,13Z,16Z,19Z)/22:5(7Z,10Z,13Z,16Z,19Z)); TG(18:3(9Z,12Z,15Z)/22:5(7Z,10Z,13Z,16Z,19Z)/22:6(4Z,7Z,10Z,13Z,16Z,19Z)); TG(18:3(9Z,12Z,15Z)/22:5(7Z,10Z,13Z,16Z,19Z)/O-18:0); TG(18:3(9Z,12Z,15Z)/22:6(4Z,7Z,10Z,13Z,16Z,19Z)/18:3(9Z,12Z,15Z)); TG(18:3(9Z,12Z,15Z)/22:6(4Z,7Z,10Z,13Z,16Z,19Z)/18:4(6Z,9Z,12Z,15Z)); TG(18:3(9Z,12Z,15Z)/22:6(4Z,7Z,10Z,13Z,16Z,19Z)/20:4(8Z,11Z,14Z,17Z)); TG(18:3(9Z,12Z,15Z)/22:6(4Z,7Z,10Z,13Z,16Z,19Z)/20:5(5Z,8Z,11Z,14Z,17Z)); TG(18:3(9Z,12Z,15Z)/22:6(4Z,7Z,10Z,13Z,16Z,19Z)/22:5(7Z,10Z,13Z,16Z,19Z)); TG(18:3(9Z,12Z,15Z)/22:6(4Z,7Z,10Z,13Z,16Z,19Z)/22:6(4Z,7Z,10Z,13Z,16Z,19Z)); TG(18:3(9Z,12Z,15Z)/22:6(4Z,7Z,10Z,13Z,16Z,19Z)/O-18:0); TG(18:3(9Z,12Z,15Z)/O-18:0/18:3(9Z,12Z,15Z)); TG(18:3(9Z,12Z,15Z)/O-18:0/18:4(6Z,9Z,12Z,15Z)); TG(18:3(9Z,12Z,15Z)/O-18:0/20:4(8Z,11Z,14Z,17Z)); TG(18:3(9Z,12Z,15Z)/O-18:0/20:5(5Z,8Z,11Z,14Z,17Z)); TG(18:3(9Z,12Z,15Z)/O-18:0/22:5(7Z,10Z,13Z,16Z,19Z)); TG(18:3(9Z,12Z,15Z)/O-18:0/22:6(4Z,7Z,10Z,13Z,16Z,19Z)); TG(18:4(6Z,9Z,12Z,15Z)/14:0/18:4(6Z,9Z,12Z,15Z)); TG(18:4(6Z,9Z,12Z,15Z)/14:0/20:4(8Z,11Z,14Z,17Z))